Amino sugar and nucleotide sugar metabolism in Pyramidobacter piscolens
Subsystem of 638849.22 (emmamglass/ProbioticsAndWomensHealth), a genome-scale metabolic model of Pyramidobacter piscolens. It holds 9 reactions and 8 genes.
The model file names no subsystems; reactions are grouped by the subsystem or pathway that their identifiers have in BiGG, VMH, KEGG or MetaCyc, so a group may be only a fragment of its pathway.
Gene identifiers with a prefix, such as deu:DBW_1407, appear to be sequence matches in KEGG and can belong to other species.

- NADP + UDP-MurNAc ⇌ UDP-N-acetylglucosamine enolpyruvate + NADPH + H+ in the cytosol. UDP-N-acetylmuramate:NADP+ oxidoreductase (EC 1.1.1.158, 1.3.1.98), encoded by deu:DBW_1407.
- UDP-MurNAc + NAD ⇌ NADH + H+ + UDP-N-acetylglucosamine enolpyruvate in the cytosol. UDP-N-acetylmuramate:NADP+ oxidoreductase (EC 1.1.1.158, 1.3.1.98), encoded by deu:DBW_1407.
- UDP-L-Ara4FN + H+ + Undecaprenylphosphate ⇌ Undecaprenyl phosphate alpha-L-Ara4FN + UDP in the cytosol. Udp-4-Deoxy-4-Formamido-L-Arabinose:Undecaprenyl-Phosphate 4-Deoxy-4-Formamido-L-Arabinosyltransferase (EC 2.4.2.-, 2.7.8.30), encoded by gme:Gmet_0885.
- D-Glucosamine phosphate ⇌ D-Glucosamine1-phosphate in the cytosol. Phosphoglucosamine Mutase (EC 5.4.2.10), encoded by aco:Amico_0739.
- D-Glucosamine1-phosphate + Acetyl-CoA → CoA + H+ + N-Acetyl-D-glucosamine1-phosphate in the cytosol. Glucosamine-1-Phosphate N-Acetyltransferase (EC 2.3.1.157), encoded by aco:Amico_0745.
- N-Acetyl-D-glucosamine1-phosphate + UTP ⇌ PPi + UDP-N-acetylglucosamine in the cytosol. Udp-N-Acetylglucosamine Diphosphorylase (EC 2.7.7.23), encoded by aco:Amico_0745.
- UDP-N-acetylglucosamine → UDP-2-acetamido-2,6-dideoxy-beta-L-arabino-4-hexulose + H2O in the cytosol. Udp-N-Acetylglucosamine Hydro-Lyase (Inverting; Udp-2-Acetamido-2,6-Dideoxy-Beta-L-Arabino-Hexos-4-Ulose-Forming) (EC 4.2.1.115), encoded by gtk:GT3570_15280.
- UDP-N-acetylglucosamine ⇌ UDP-N-acetyl-D-mannosamine in the cytosol. UDP-N-acetyl-D-glucosamine 2-epimerase (EC 5.1.3.14), encoded by thc:TCCBUS3UF1_6900.
- UDP-N-acetylglucosamine + Phosphoenolpyruvate → UDP-N-acetylglucosamine enolpyruvate + Phosphate in the cytosol. Phosphoenolpyruvate:Udp-N-Acetyl-D-Glucosamine 1-Carboxyvinyl-Transferase (EC 2.5.1.7), encoded by pra:PALO_04855 or aco:Amico_0879.

Genes: gtk:GT3570_15280, deu:DBW_1407, thc:TCCBUS3UF1_6900, gme:Gmet_0885, aco:Amico_0745, aco:Amico_0739, pra:PALO_04855, aco:Amico_0879